One subsystem of AGORA2 Pseudomonas fluorescens R124, a genome-scale metabolic model of Pseudomonas fluorescens R124, version 2.01: 8 reactions and 11 genes.
Reactions are grouped by the subsystem they have in other AGORA2 strains.

- L-3-Cyanoalanine + L-glutamate + H+ ⇌ gamma-Glutamyl-beta-cyanoalanine + H2O in the cytoplasm. (5-Glutamyl)-peptide:amino-acid 5-glutamyltransferase (EC 2.3.2.2), encoded by I1A_RS10515 or I1A_RS13590 or I1A_RS22965.
- L-3-Cyanoalanine + L-glutamate + 2 H+ → gamma-Glutamyl-3-aminopropiononitrile + CO2 + H2O in the cytoplasm. (5-Glutamyl)-peptide:amino-acid 5-glutamyltransferase (EC 2.3.2.2), encoded by I1A_RS22965 or I1A_RS10515 or I1A_RS13590.
- L-cysteinylglycine + H2O → L-cysteine + Glycine in the cytoplasm. Alanyl Aminopeptidase (Cys-Gly) (EC 3.4.11.1, 3.4.11.2, 3.4.11.23, 3.4.13.-, 3.4.13.18), encoded by I1A_RS05440 or I1A_RS15930 or I1A_RS04890 or I1A_RS11460.
- ATP + L-cysteine + L-glutamate → ADP + gamma-L-Glutamyl-L-cysteine + H+ + phosphate in the cytoplasm. Gamma-Glutamylcysteine Synthetase (EC 6.3.2.2), encoded by I1A_RS01210.
- ATP + gamma-L-Glutamyl-L-cysteine + Glycine → ADP + Reduced glutathione + H+ + phosphate in the cytoplasm. Glutathione Synthetase (EC 6.3.2.3), encoded by I1A_RS25735.
- 2 Reduced glutathione + Hydrogen peroxide → Oxidized glutathione + 2 H2O in the cytoplasm. Glutathione Peroxidase (EC 1.11.1.9), encoded by I1A_RS08240.
- 2 Reduced glutathione + NADP+ ⇌ Oxidized glutathione + H+ + NADPH in the cytoplasm. glutathione disulfide reductase (EC 1.8.1.7), encoded by I1A_RS12665.
- L-cysteinylglycine + L-glutamate → Reduced glutathione + H2O in the cytoplasm. Gamma-glutamyltransferase (EC 2.3.2.2), encoded by I1A_RS13590 or I1A_RS10515 or I1A_RS22965.

Subsystem: Glutathione metabolism